MGYG000309618.gff (ParkinsonLab/ChickenGIT_modeling): limonene degradation IV (anaerobic)
Organism: an organism or community that the file does not name
23 reactions and 2 genes.

- H2O + NADP + 2,5-Dioxopentanoate ⇌ 2 H+ + NADPH + 2-Oxoglutarate in the cytosol. 2,5-dioxopentanoate:NADP+ 5-oxidoreductase (EC 1.2.1.3, 1.1.1.70), encoded by MGYG000309618_13_11681_13096 or MGYG000309618_1_1378_86.
- H2O + NAD + Acetaldehyde → 2 H+ + NADH + Acetate in the cytosol. Acetaldehyde:NAD+ oxidoreductase (EC 1.2.1.3, 1.1.1.70), encoded by MGYG000309618_13_11681_13096 or MGYG000309618_1_1378_86.
- 2 H+ + NADH + beta-Alanine ⇌ H2O + NAD + 3-Aminopropanal in the cytosol. 3-aminopropanal:NAD+ oxidoreductase (EC 1.2.1.3, 1.1.1.70), encoded by MGYG000309618_13_11681_13096 or MGYG000309618_1_1378_86.
- H2O + NAD + D-Glyceraldehyde → 2 H+ + NADH + Glycerate in the cytosol. D-Glyceraldehyde:NAD+ oxidoreductase (EC 1.2.1.3, 1.1.1.70), encoded by MGYG000309618_13_11681_13096 or MGYG000309618_1_1378_86.
- H2O + NADP + 4-Aminobutanal → 2 H+ + NADPH + GABA in the cytosol. 4-Aminobutyraldehyde:NAD+ oxidoreductase (EC 1.2.1.3, 1.1.1.70), encoded by MGYG000309618_13_11681_13096 or MGYG000309618_1_1378_86.
- H2O + NAD + 4-Aminobutanal → 2 H+ + NADH + GABA in the cytosol. 4-aminobutanal:NAD+ 1-oxidoreductase (EC 1.2.1.3, 1.1.1.70), encoded by MGYG000309618_13_11681_13096 or MGYG000309618_1_1378_86.
- H2O + NAD + Indoleacetaldehyde ⇌ 2 H+ + NADH + Indoleacetate in the cytosol. Indole-3-acetaldehyde:NAD+ oxidoreductase (EC 1.2.1.3, 1.1.1.70), encoded by MGYG000309618_13_11681_13096 or MGYG000309618_1_1378_86.
- H2O + NAD + 2-Propyn-1-al ⇌ 2 H+ + NADH + Propynoate in the cytosol. 2-Propyn-1-al:NAD+ oxidoreductase (EC 1.2.1.3, 1.1.1.70), encoded by MGYG000309618_13_11681_13096 or MGYG000309618_1_1378_86.
- 2 H2O + NAD + Glucurone → 3 H+ + NADH + D-Glucarate in the cytosol. D-Glucuronolactone:NAD+ oxidoreductase (EC 1.2.1.3, 1.1.1.70), encoded by MGYG000309618_13_11681_13096 or MGYG000309618_1_1378_86.
- H2O + NAD + 4-Trimethylammoniobutanal ⇌ 2 H+ + NADH + gamma-butyrobetaine in the cytosol. 4-Trimethylammoniobutanal:NAD+ 1-oxidoreductase (EC 1.2.1.3, 1.1.1.70), encoded by MGYG000309618_13_11681_13096 or MGYG000309618_1_1378_86.
- H2O + NAD + Protocatechuatealdehyde ⇌ 2 H+ + NADH + Homoprotocatechuate in the cytosol. 3,4-Dihydroxyphenylacetaldehyde:NAD+ oxidoreductase (EC 1.2.1.3, 1.1.1.70), encoded by MGYG000309618_13_11681_13096 or MGYG000309618_1_1378_86.
- H2O + NAD + 3-Oxo-2-methylpropanoate ⇌ 2 H+ + NADH + Methylmalonate in the cytosol. (S)-Methylmalonate semialdehyde:NAD+ oxidoreductase (EC 1.2.1.3, 1.1.1.70), encoded by MGYG000309618_13_11681_13096 or MGYG000309618_1_1378_86.
- H2O + NAD + Imidazole acetaldehyde ⇌ 2 H+ + NADH + 4-Imidazoleacetate in the cytosol. Imidazole acetaldehyde:NAD+ oxidoreductase (EC 1.2.1.3, 1.1.1.70), encoded by MGYG000309618_13_11681_13096 or MGYG000309618_1_1378_86.
- H2O + NAD + 3alpha,7alpha-Dihydroxy-5beta-cholestan-26-al ⇌ 2 H+ + NADH + 3alpha,7alpha-Dihydroxy-5beta-cholestanate in the cytosol. 3alpha,7alpha-Dihydroxy-5beta-cholestan-26-al:NAD+ oxidoreductase (EC 1.2.1.3, 1.1.1.70), encoded by MGYG000309618_13_11681_13096 or MGYG000309618_1_1378_86.
- H2O + NAD + 3,4-Dihydroxymandelaldehyde ⇌ 2 H+ + NADH + Dihydroxymandelic acid in the cytosol. 3,4-Dihydroxymandelaldehyde:NAD+ oxidoreductase (EC 1.2.1.3, 1.1.1.70), encoded by MGYG000309618_13_11681_13096 or MGYG000309618_1_1378_86.
- H2O + NAD + 3-Methoxy-4-hydroxyphenylglycolaldehyde ⇌ 2 H+ + NADH + Vanillylmandelic acid in the cytosol. 3-Methoxy-4-hydroxyphenylglycolaldehyde:NAD+ oxidoreductase (EC 1.2.1.3, 1.1.1.70), encoded by MGYG000309618_13_11681_13096 or MGYG000309618_1_1378_86.
- H2O + NAD + 5-Hydroxyindoleacetaldehyde ⇌ 2 H+ + NADH + 5-Hydroxyindoleacetate in the cytosol. 5-Hydroxyindoleacetaldehyde:NAD+ oxidoreductase (EC 1.2.1.3, 1.1.1.70), encoded by MGYG000309618_13_11681_13096 or MGYG000309618_1_1378_86.
- H2O + NAD + N4-Acetylaminobutanal ⇌ 2 H+ + NADH + 4-Acetamidobutanoate in the cytosol. N4-Acetylaminobutanal:NAD+ oxidoreductase (EC 1.2.1.3, 1.1.1.70), encoded by MGYG000309618_13_11681_13096 or MGYG000309618_1_1378_86.
- H2O + NAD + 2-Chloroethanal ⇌ 2 H+ + NADH + Chloroacetic acid in the cytosol. Chloroacetaldehyde:NAD+ oxidoreductase (EC 1.2.1.3, 1.1.1.70), encoded by MGYG000309618_13_11681_13096 or MGYG000309618_1_1378_86.
- H2O + NAD + Perillaldehyde ⇌ 2 H+ + NADH + Perillic acid in the cytosol. Aldehyde:NAD+ oxidoreductase (EC 1.2.1.3, 1.1.1.70), encoded by MGYG000309618_13_11681_13096 or MGYG000309618_1_1378_86.
- H2O + NAD + octanal ⇌ 2 H+ + NADH + octanoate in the cytosol. 1-octanal dehydrogenase (NAD+) (EC 1.2.1.3, 1.1.1.70), encoded by MGYG000309618_13_11681_13096 or MGYG000309618_1_1378_86.
- H2O + NAD + 1-Octanal ⇌ 2 H+ + NADH + octanoate in the cytosol. fatty aldehyde dehydrogenase (EC 1.2.1.3, 1.1.1.70), encoded by MGYG000309618_13_11681_13096 or MGYG000309618_1_1378_86.
- H2O + NAD + 3-Butyn-1-al ⇌ 2 H+ + NADH + 3-Butynoate in the cytosol. 3-Butyn-1-al:NAD+ oxidoreductase (EC 1.2.1.3, 1.1.1.70), encoded by MGYG000309618_13_11681_13096 or MGYG000309618_1_1378_86.